One subsystem of Methylocystis_parvus (xinlia/BuildGEM), a genome-scale metabolic model of Methylocystis parvus: 7 reactions and 11 genes.
The model file names no subsystems; reactions are grouped by the subsystem or pathway that their identifiers have in BiGG, VMH, KEGG or MetaCyc, so a group may be only a fragment of its pathway.

1. phosphate oxaloacetate carboxy lyase adding phosphatephosphoenolpyruvate forming, EC 4.1.1.31
   Phosphate + Oxaloacetate + H+ <=> H2O + CO2 + Phosphoenolpyruvate  (cytosol_0)
   Genes: 6666666.378008.peg.3978 or 6666666.378008.peg.4597 or 6666666.378008.peg.3978 or 6666666.378008.peg.4597

2. ATP pyruvate phosphate phosphotransferase, EC 2.7.9.1
   ATP + Phosphate + Pyruvate <=> PPi + AMP + Phosphoenolpyruvate + 2 H+  (cytosol_0)
   Genes: 6666666.378008.peg.3151

3. Acetyl phosphate phosphohydrolase, EC 3.6.1.7
   H2O + Acetylphosphate => Phosphate + Acetate + H+  (cytosol_0)
   Genes: 6666666.378008.peg.3081 or 6666666.378008.peg.1637

4. (S)-Malate:NADP+ oxidoreductase(oxaloacetate-decarboxylating), EC 1.1.1.40
   NADP + L-Malate => NADPH + CO2 + Pyruvate  (cytosol_0)
   Genes: 6666666.378008.peg.3559

5. ATP:pyruvate,water phosphotransferase, EC 2.7.9.2
   H2O + ATP + Pyruvate => Phosphate + AMP + Phosphoenolpyruvate + 3 H+  (cytosol_0)
   Genes: 6666666.378008.peg.4652 or 6666666.378008.peg.4652 or 6666666.378008.peg.4652

6. S Lactoylglutathione hydrolase, EC 3.1.2.6
   H2O + (R)-S-Lactoylglutathione => GSH + H+ + D-Lactate  (cytosol_0)
   Genes: 6666666.378008.peg.4616

7. S Lactoylglutathione methylglyoxal lyase isomerizing, EC 4.4.1.5
   (R)-S-Lactoylglutathione <=> GSH + 2-Oxopropanal  (cytosol_0)
   Genes: 6666666.378008.peg.3656 or 6666666.378008.peg.49 or 6666666.378008.peg.1705

Genes: 6666666.378008.peg.4652, 6666666.378008.peg.3978, 6666666.378008.peg.4597, 6666666.378008.peg.3151, 6666666.378008.peg.3081, 6666666.378008.peg.1637, 6666666.378008.peg.3559, 6666666.378008.peg.4616, 6666666.378008.peg.3656, 6666666.378008.peg.49, 6666666.378008.peg.1705

Subsystem: Pyruvate metabolism